Transport of unknown mechanism in Homo sapiens
Subsystem of Homo sapiens (matthiaskoenig/cy3sbml), a genome-scale metabolic model of Homo sapiens. It holds 3 reactions.
The model file names no subsystems; reactions are grouped by the subsystem or pathway that their identifiers have in BiGG, VMH, KEGG or MetaCyc, so a group may be only a fragment of its pathway.

reaction | equation | compartment | EC | gene rule | PMID
Fumarate transport via diffusion (reversible) | Fumarate [extracellular] <=> Fumarate [cytosol] | several | - | - | -
Inorganic phosphate exchange, diffusion | Phosphate [cytosol] <=> Phosphate [extracellular] | several | - | - | -
Thiamine transprot (passive - red blood cell) | Thiamin [extracellular] <=> Thiamin [cytosol] | several | - | - | -